Folate metabolism in Limosilactobacillus reuteri MM2-3
Subsystem of Lactobacillus_reuteri_MM2_3_ (opencobra/cobratoolbox), a genome-scale metabolic model of Limosilactobacillus reuteri MM2-3. It holds 18 reactions and 11 genes.

1. alkaline phosphatase (Dihydroneopterin) (AKP1), EC 3.1.3.1
   7,8-dihydroneopterin 3-triphosphate(4-) + 3 Water => Dihydroneopterin + 2 proton + 3 hydrogenphosphate  (cytosol)
   Genes: 585517.3.peg.228

2. dihydroneopterin aldolase (DHNPA)
   Dihydroneopterin => 2-Amino-4-hydroxy-6-hydroxymethyl-7,8-dihydropteridine + glycolaldehyde  (cytosol)
   Genes: 585517.3.peg.1692

3. dihydropteroate synthase (DHPS)
   2-Amino-4-hydroxy-6-hydroxymethyl-7,8-dihydropteridine + 4-Aminobenzoate => Dihydropteroate + Water  (cytosol)
   Genes: 585517.3.peg.1697

4. dihydrofolate synthase (DHFS), EC 6.3.2.12, 6.3.2.17
   ATP + Dihydropteroate + L-glutamate(1-) => ADP + 7,8-Dihydrofolate + proton + hydrogenphosphate  (cytosol)
   Genes: 585517.3.peg.1695 or 585517.3.peg.987

5. dihydrofolate reductase (DHFOR2)
   7,8-Dihydrofolate + Nicotinamide adenine dinucleotide phosphate <=> Folate + Nicotinamide adenine dinucleotide phosphate - reduced  (cytosol)
   Genes: 585517.3.peg.1409

6. Dihydrofolate Reductase (DHFR), EC 1.5.1.3
   7,8-Dihydrofolate + proton + Nicotinamide adenine dinucleotide phosphate - reduced <=> Nicotinamide adenine dinucleotide phosphate + 5,6,7,8-Tetrahydrofolate  (cytosol)
   Genes: 585517.3.peg.1409

7. TetrahydrofolateL-glutamate gamma-ligase (ADP-forming) (FPGS_tm), EC 6.3.2.17
   ATP + L-glutamate(1-) + 5,6,7,8-Tetrahydrofolate => ADP + proton + hydrogenphosphate + Tetrahydrofolyl-[Glu](2)  (cytosol)
   Genes: 585517.3.peg.1695 or 585517.3.peg.987

8. Formate-Tetrahydrofolate Ligase (FTHFL)
   ATP + Formate + 5,6,7,8-Tetrahydrofolate => 10-Formyltetrahydrofolate + ADP + hydrogenphosphate  (cytosol)
   Genes: 585517.3.peg.535

9. Folylpolyglutamate Synthetase (10Fthf) (FPGS7)
   10-Formyltetrahydrofolate + ATP + 4 L-glutamate(1-) => 10-formyltetrahydrofolate-[Glu](5) + ADP + 3 Water + proton + hydrogenphosphate  (cytosol)
   Genes: 585517.3.peg.1695 or 585517.3.peg.987

10. Methenyltetrahydrofolate Cyclohydrolase (MTHFC), EC 1.5.1.15, 3.5.4.9
   Water + 5,10-Methenyltetrahydrofolate <=> 10-Formyltetrahydrofolate + proton  (cytosol)
   Genes: 585517.3.peg.1788 or 585517.3.peg.535

11. 2-amino-4-hydroxy-6-hydroxymethyldihydropteridine diphosphokinase (HPPK)
   2-Amino-4-hydroxy-6-hydroxymethyl-7,8-dihydropteridine + ATP => 2-Amino-4-hydroxy-6-hydroxymethyl-7,8-dihydropteridine diphosphate + AMP + proton  (cytosol)
   Genes: 585517.3.peg.1693

12. dihydropteroate synthase (FOLD3), EC 2.5.1.15
   2-Amino-4-hydroxy-6-hydroxymethyl-7,8-dihydropteridine diphosphate + 4-Aminobenzoate => Dihydropteroate + Diphosphate  (cytosol)
   Genes: 585517.3.peg.1697

13. 5-Formethyltetrahydrofolate Cyclo-Ligase (FTHFCL), EC 6.3.3.2
   5-formyltetrahydrofolate(2-) + ATP => ADP + 5,10-Methenyltetrahydrofolate + hydrogenphosphate  (cytosol)
   Genes: 585517.3.peg.1761

14. Methylenetetrahydrofolate Dehydrogenase (NADP) (MTHFD), EC 1.5.1.5
   5,10-Methylenetetrahydrofolate + Nicotinamide adenine dinucleotide phosphate <=> 5,10-Methenyltetrahydrofolate + Nicotinamide adenine dinucleotide phosphate - reduced  (cytosol)
   Genes: 585517.3.peg.1788

15. GTP 7, 8-8, 9-Dihydrolase (r0120), EC 3.5.4.16
   GTP + Water => Formamidopyrimidine nucleoside triphosphate  (cytosol)
   Genes: 585517.3.peg.1694

16. Formamidopyrimidine Nucleoside Triphosphate 7, 8-8, 9-Dihydrolase (r0775), EC 3.5.4.16
   Formamidopyrimidine nucleoside triphosphate + Water => 2,5-Diaminopyrimidine nucleoside triphosphate + Formate + proton  (cytosol)
   Genes: 585517.3.peg.1694

17. GTP 7, 8-8, 9-Dihydrolase (r0777), EC 3.5.4.16
   2,5-Diaminopyrimidine nucleoside triphosphate => 2,5-Diamino-6-(5-triphosphoryl-3,4-trihydroxy-2-oxopentyl)- amino-4-oxopyrimidine  (cytosol)
   Genes: 585517.3.peg.1694

18. 2-Amino-4-Hydroxy-6- (Erythro-1, 2, 3-Trihydroxypropyl) Dihydropteridine Triphosphate 7, 8-8, 9-Dihydrolase (r0708), EC 3.5.4.16
   7,8-dihydroneopterin 3-triphosphate(4-) + Water => 2,5-Diamino-6-(5-triphosphoryl-3,4-trihydroxy-2-oxopentyl)- amino-4-oxopyrimidine  (cytosol)
   Genes: 585517.3.peg.1694